Nitrogen metabolism in an organism or community that the file does not name
Subsystem of ModelinRefCondition_dgdg160_c (bgoli/cbmpy-dev), a genome-scale metabolic model of an organism or community that the file does not name. It holds 5 reactions.
The model file names no subsystems; reactions are grouped by the subsystem or pathway that their identifiers have in BiGG, VMH, KEGG or MetaCyc, so a group may be only a fragment of its pathway.

reaction | equation | compartment | EC | gene rule | PMID
ferredoxin-nitrate reductase | 2 H+ + 2 Reduced ferredoxin + Nitrate → H2O + 2 Oxidized ferredoxin + Nitric acid | cytosol | 1.7.7.2 | - | -
Ferredoxin-Nitrite Reductase | 8 H+ + 6 Reduced ferredoxin + Nitric acid → 2 H2O + Ammonium + 6 Oxidized ferredoxin | cytosol | 1.7.7.1 | - | -
Cyanate aminohydrolase | 3 H+ + Bicarbonate + Cyanate → 2 CO2 + Ammonium | cytosol | 4.2.1.104 | - | -
L-glutamate_ferredoxin oxidoreductase | 2 H+ + 2-Oxoglutarate + L-Glutamine + 2 Reduced ferredoxin → 2 L-Glutamate + 2 Oxidized ferredoxin | cytosol | 1.4.7.1 | - | -
glycine cleavage system, cytosol | NADH + CO2 + Ammonium + 5,10-Methylenetetrahydrofolate → NAD+ + 5,6,7,8-Tetrahydrofolate + Glycine | cytosol | 1.4.4.2, 1.8.1.4, 2.1.2.10 | - | -